Path2Models BMID000000140880: Biosynthesis of unsaturated fatty acids
Organism: Pelobacter propionicus (strain DSM 2379)
7 reactions and 9 genes.
The model assigns no subsystems; reactions are grouped by the KEGG pathway of their KEGG reaction, so a group may be only a fragment of its pathway. Arrows are two-way because the pipeline did not curate directions.

- H(+) + NADH(2-) + (2E)-Octadecenoyl-[acp] <-> Octadecanoyl-[acyl-carrier protein] + NAD(+) in the intracellular. R07765 (EC 1.3.1.93), encoded by Ppro_2894. KEGG R07765.
- H2O + (2E)-Octadecenoyl-[acp] <-> 3-Hydroxyoctadecanoyl-[acp] in the intracellular. R07764 (EC 4.2.1.134), encoded by Ppro_0342 or Ppro_3020. KEGG R07764.
- H(+) + 3-Oxostearoyl-[acp] + NADPH <-> 3-Hydroxyoctadecanoyl-[acp] + NADP(+) in the intracellular. R07763 (EC 1.1.1.100), encoded by Ppro_0905 or Ppro_1518 or Ppro_1744. KEGG R07763.
- H(+) + 3-oxooctadecanoyl-CoA(4-) + NADPH <-> 3-hydroxyoctadecanoyl-CoA(4-) + NADP(+) in the intracellular. R07759 (EC 1.1.1.-, 1.1.1.211, 1.1.1.330), encoded by Ppro_0905 or Ppro_1518 or Ppro_1744. KEGG R07759.
- H2O + trans-2-octadecenoyl-CoA(4-) <-> 3-hydroxyoctadecanoyl-CoA(4-) in the intracellular. R07760 (EC 4.2.1.-, 4.2.1.134, 4.2.1.17, 4.2.1.74), no gene assigned. KEGG R07760.
- CO(2) + 3-Oxostearoyl-[acp] + holo-[acyl-carrier protein] <-> carboxyacetyl-[acyl-carrier protein] + palmitoyl-[acyl-carrier protein] in the intracellular. R07762 (EC 2.3.1.179, 2.3.1.199, 2.3.1.41), encoded by Ppro_0907 or Ppro_1746. KEGG R07762.
- H2O + palmitoyl-CoA <-> H(+) + palmitate + CoA in the intracellular. Palmitoyl-CoA hydrolase (EC 3.1.2.2, 3.1.2.22), encoded by Ppro_3483. KEGG R01274.